Inorganic Ion Transport and Metabolism in an organism or community that the file does not name
Subsystem of NP_bin_55_pep (JianfengLiu1/Biohydrogen_GEMs_iMeta), a genome-scale metabolic model of an organism or community that the file does not name. It holds 11 reactions and 6 genes.
The model file names no subsystems; reactions are grouped by the subsystem or pathway that their identifiers have in BiGG, VMH, KEGG or MetaCyc, so a group may be only a fragment of its pathway.

reaction | equation | compartment | EC | gene rule | PMID
CAt6pp: Calcium / sodium antiporter (1:1) | Calcium [cytosol] + Sodium [periplasm] <-> Calcium [periplasm] + Sodium [cytosol] | several | - | NP_bin_55_GM000412 | -
FE3DCITexs: Dicitrate Fe(III) binding (spontaneous) | 2 Citrate + Iron (Fe3+) -> Fe(III)dicitrate | extracellular space | - | none (spontaneous) | -
H2SO: Hydrogen sulfide oxidation | Hydrogen sulfide + 2 O2 -> 2 H+ + Sulfate | cytosol | - | none (spontaneous) | -
NAt3_2pp: Sodium proton antiporter (H:NA is 2) (periplasm) | 2 H+ [periplasm] + Sodium [cytosol] -> 2 H+ [cytosol] + Sodium [periplasm] | several | - | NP_bin_55_GM001171 | -
NH4tpp: Ammonia reversible transport (periplasm) | Ammonium [periplasm] <-> Ammonium [cytosol] | several | - | none (spontaneous) | -
O2tpp: O2 transport via diffusion (periplasm) | O2 [periplasm] <-> O2 [cytosol] | several | - | none (spontaneous) | -
PIt2rpp: Phosphate reversible transport via symport (periplasm) | H+ [periplasm] + Phosphate [periplasm] -> H+ [cytosol] + Phosphate [cytosol] | several | - | NP_bin_55_GM000856 | -
TSULabcpp: Thiosulfate transport via ABC system (periplasm) | ATP [cytosol] + H2O [cytosol] + Thiosulfate [periplasm] -> ADP [cytosol] + H+ [cytosol] + Phosphate [cytosol] + Thiosulfate [cytosol] | several | 3.6.3.25 | NP_bin_55_GM000158 | -
ZNabcpp: Zinc (Zn+2) transport via ABC system (periplasm) | ATP [cytosol] + H2O [cytosol] + Zinc [periplasm] -> ADP [cytosol] + H+ [cytosol] + Phosphate [cytosol] + Zinc [cytosol] | several | 3.6.3.5 | NP_bin_55_GM000077 | -
Kt2pp: Potassium transport in via proton symport (periplasm) | H+ [periplasm] + Potassium [periplasm] -> H+ [cytosol] + Potassium [cytosol] | several | - | NP_bin_55_GM000215 | -
Kt3pp: Potassium transport out via proton antiport (periplasm) | H+ [periplasm] + Potassium [cytosol] -> H+ [cytosol] + Potassium [periplasm] | several | - | - | -